Pantothenate and CoA biosynthesis in Mycobacterium tuberculosis (strain ATCC 25177 / H37Ra)
Subsystem of Path2Models BMID000000140923, a genome-scale metabolic model of Mycobacterium tuberculosis (strain ATCC 25177 / H37Ra). It holds 20 reactions and 36 genes.
The model assigns no subsystems; reactions are grouped by the KEGG pathway of their KEGG reaction, so a group may be only a fragment of its pathway. Arrows are two-way because the pipeline did not curate directions.

1. pyruvate:pyruvate acetaldehydetransferase (decarboxylating), EC 2.2.1.6, 4.1.3.18
   H(+) + 2 pyruvate <-> CO(2) + 2-acetyllactate  (intracellular)
   Genes: MRA_1832 or MRA_3032 or MRA_3033 or MRA_3510 or MRA_3549 or MetaCyc_GJ8N_3620_MONOMER or MetaCyc_GJ8N_3136_MONOMER or MetaCyc_GJ8N_3137_MONOMER
   KEGG R00006, R00226

2. 2,3-Dihydroxy-3-methylbutanoate:NADP+ oxidoreductase (isomerizing), EC 1.1.1.86
   H(+) + 2-acetyllactate + NADPH <-> NADP(+) + 2,3-dihydroxy-3-methylbutanoate  (intracellular)
   Genes: MRA_3031 or MetaCyc_GJ8N_3135_MONOMER
   KEGG R03051, R04439

3. 2,3-Dihydroxy-3-methylbutanoate hydro-lyase, EC 4.2.1.9
   2,3-dihydroxy-3-methylbutanoate <-> H2O + 3-methyl-2-oxobutanoate  (intracellular)
   Genes: MRA_0197 or MetaCyc_GJ8N_199_MONOMER
   KEGG R01209, R04441

4. L-Valine:2-oxoglutarate aminotransferase, EC 2.6.1.42, 2.6.1.6
   3-methyl-2-oxobutanoate + L-glutamate <-> L-valine zwitterion + 2-oxoglutarate  (intracellular)
   Genes: MRA_2226 or MRA_0346 or MetaCyc_GJ8N_2295_MONOMER
   KEGG R01214

5. 5,10-Methylenetetrahydrofolate:3-methyl-2-oxobutanoate hydroxymethyltransferase, EC 2.1.2.11
   (6R)-5,10-methylenetetrahydrofolate + H2O + 3-methyl-2-oxobutanoate <-> (6S)-5,6,7,8-tetrahydrofolate + 2-dehydropantoate  (intracellular)
   Genes: MRA_2243 or MetaCyc_GJ8N_2312_MONOMER
   KEGG R01226

6. (R)-Pantoate:NADP+ 2-oxidoreductase, EC 1.1.1.169
   H(+) + NADPH + 2-dehydropantoate <-> NADP(+) + (R)-pantoate  (intracellular)
   Genes: MRA_2602 or MetaCyc_GJ8N_2689_MONOMER
   KEGG R02472

7. (R)-Pantoate:beta-alanine ligase (AMP-forming), EC 6.3.2.1
   H(+) + diphosphate(3-) + AMP + (R)-pantothenate <-> beta-alanine zwitterion + ATP + (R)-pantoate  (intracellular)
   Genes: MRA_3641 or MetaCyc_GJ8N_3752_MONOMER
   KEGG R02473

8. L-aspartate 1-carboxy-lyase (beta-alanine-forming), EC 4.1.1.11, 4.1.1.15
   H(+) + L-aspartate(1-) <-> CO(2) + beta-alanine zwitterion  (intracellular)
   Genes: MRA_3473 or MRA_3640 or MetaCyc_GJ8N_3751_MONOMER
   KEGG R00489

9. Pantothenate amidohydrolase, EC 3.5.1.22
   H2O + (R)-pantothenate <-> beta-alanine zwitterion + (R)-pantoate  (intracellular)
   Genes: MRA_3641
   KEGG R02474

10. N-[(R)-4'-Phosphopantothenoyl]-L-cysteine carboxy-lyase, EC 4.1.1.36
   H(+) + N-[(R)-4-phosphonatopantothenoyl]-L-cysteinate <-> CO(2) + D-pantetheine 4'-phosphate  (intracellular)
   Genes: MRA_1400 or MetaCyc_GJ8N_1447_MONOMER
   KEGG R03269

11. ATP:pantothenate 4'-phosphotransferase, EC 2.7.1.33, 2.7.1.34
   H(+) + D-pantetheine 4'-phosphate + ADP <-> pantetheine + ATP  (intracellular)
   Genes: MRA_1103 or MRA_3639
   KEGG R02971

12. ATP:pantetheine-4'-phosphate adenylyltransferase, EC 2.7.7.3
   H(+) + ATP + D-pantetheine 4'-phosphate <-> diphosphate(3-) + 3'-dephospho-CoA(2-)  (intracellular)
   Genes: MRA_2993 or MetaCyc_GJ8N_3094_MONOMER
   KEGG R03035

13. ATP:dephospho-CoA 3'-phosphotransferase, EC 2.7.1.24
   H(+) + CoA + ADP <-> ATP + 3'-dephospho-CoA(2-)  (intracellular)
   Genes: MRA_1641 or MetaCyc_GJ8N_1692_MONOMER
   KEGG R00130

14. Dephospho-CoA nucleotidohydrolase, EC 3.6.1.9
   H2O + 3'-dephospho-CoA(2-) <-> 2 H(+) + AMP + D-pantetheine 4'-phosphate  (intracellular)
   Genes: MRA_2993
   KEGG R03036

15. [Acyl-carrier-protein] 4'-pantetheine-phosphohydrolase, EC 3.1.4.14
   H2O + holo-[acyl-carrier protein] <-> apo-[acyl-carrier protein] + D-pantetheine 4'-phosphate  (intracellular)
   KEGG R01623

16. CoA:apo-[acyl-carrier-protein] pantetheinephosphotransferase, EC 2.7.8.-, 2.7.8.7
   CoA + apo-[acyl-carrier protein] <-> adenosine 3',5'-bisphosphate + holo-[acyl-carrier protein]  (intracellular)
   Genes: MRA_2550 or MetaCyc_GJ8N_2637_MONOMER
   KEGG R01625

17. (R)-4'-Phosphopantothenate:L-cysteine ligase, EC 6.3.2.5
   H(+) + diphosphate(3-) + AMP + N-[(R)-4-phosphonatopantothenoyl]-L-cysteinate <-> ATP + (R)-4'-phosphopantothenate + L-cysteine zwitterion  (intracellular)
   Genes: MRA_1400
   KEGG R04230

18. (R)-4'-Phosphopantothenate:L-cysteine ligase, EC 6.3.2.5
   (R)-4'-phosphopantothenate + L-cysteine zwitterion + CTP(3-) <-> H(+) + diphosphate(3-) + CMP + N-[(R)-4-phosphonatopantothenoyl]-L-cysteinate  (intracellular)
   Genes: MRA_1400 or MetaCyc_GJ8N_1447_MONOMER
   KEGG R04231

19. ATP:pantothenate 4'-phosphotransferase, EC 2.7.1.33
   H(+) + N-[(R)-4-phosphonatopantothenoyl]-L-cysteinate + ADP <-> ATP + N-[(R)-pantothenoyl]-L-cysteinate  (intracellular)
   Genes: MRA_1103 or MRA_3639
   KEGG R04391

20. ATP:pantothenate 4'-phosphotransferase, EC 2.7.1.33
   H(+) + (R)-4'-phosphopantothenate + ADP <-> ATP + (R)-pantothenate  (intracellular)
   Genes: MRA_1103 or MRA_3639 or MetaCyc_GJ8N_1138_MONOMER or MetaCyc_GJ8N_3750_MONOMER
   KEGG R03018